Cardiolipin Biosynthesis CL(14:0/18:2(9Z,12Z)/22:6(4Z,7Z,10Z,13Z,16Z,19Z)/16:1(9Z)) (PW277465)

Organism: Mus musculus
Category: Metabolic
Propagated by homology from PW202964

Summary:
Cardiolipin (CL) is an important component of the inner mitochondrial membrane where it constitutes about 20% of the total lipid composition. It is essential for the optimal function of numerous enzymes that are involved in mitochondrial energy metabolism (Wikipedia). Cardiolipin biosynthesis occurs mainly in the mitochondria, but there also exists an alternative synthesis route for CDP-diacylglycerol that takes place in the endoplasmic reticulum. This second route may supplement this pathway. All membrane-localized enzymes are coloured dark green in the image. First, dihydroxyacetone phosphate (or glycerone phosphate) from glycolysis is used by the cytosolic enzyme glycerol-3-phosphate dehydrogenase [NAD(+)] to synthesize sn-glycerol 3-phosphate. Second, the mitochondrial outer membrane enzyme glycerol-3-phosphate acyltransferase esterifies an acyl-group to the sn-1 position of sn-glycerol 3-phosphate to form 1-acyl-sn-glycerol 3-phosphate (lysophosphatidic acid or LPA). Third, the enzyme 1-acyl-sn-glycerol-3-phosphate acyltransferase converts LPA into phosphatidic acid (PA or 1,2-diacyl-sn-glycerol 3-phosphate) by esterifying an acyl-group to the sn-2 position of the glycerol backbone. PA is then transferred to the inner mitochondrial membrane to continue cardiolipin synthesis. Fourth, magnesium-dependent phosphatidate cytidylyltransferase catalyzes the conversion of PA into CDP-diacylglycerol. Fifth, CDP-diacylglycerol--glycerol-3-phosphate 3-phosphatidyltransferase synthesizes phosphatidylglycerophosphate (PGP). Sixth, phosphatidylglycerophosphatase and protein-tyrosine phosphatase dephosphorylates PGP to form phosphatidylglycerol (PG). Last, cardiolipin synthase catalyzes the synthesis of cardiolipin by transferring a phosphatidyl group from a second CDP-diacylglycerol to PG. It requires a divalent metal cation cofactor.

Reactions among these elements:
1. Dihydroxyacetone phosphate + NADH => Glycerol 3-phosphate + NAD; catalyst: Glycerol-3-phosphate dehydrogenase [NAD(+)], cytoplasmic (Gpd1)
2. CDP-DG(14:0/18:2(9Z,12Z)) + Glycerol 3-phosphate => PGP(14:0/18:2(9Z,12Z)) + Cytidine monophosphate; catalyst: CDP-diacylglycerol--glycerol-3-phosphate 3-phosphatidyltransferase, mitochondrial
3. Tetradecanoyl-CoA  + Glycerol 3-phosphate => Coenzyme A + LysoPA(14:0/0:0); catalyst: Glycerol-3-phosphate acyltransferase (Gpam), glycerol-3-phosphate acyltransferase
4. LysoPA(14:0/0:0) + Linoleoyl-CoA => Coenzyme A + PA(14:0/18:2(9Z,12Z)); catalyst: 1-Acyl-sn-glycerol-3-phosphate acyltransferase epsilon

Proteins:
Glycerol-3-phosphate dehydrogenase [NAD(+)], cytoplasmic (Gpd1, P13707); Glycerol-3-phosphate dehydrogenase [NAD(+)], cytoplasmic (Gpd1, Q5DTS5); 1-Acyl-sn-glycerol-3-phosphate acyltransferase epsilon (Agpat5, Q9D1E8); 1-acyl-sn-glycerol-3-phosphate acyltransferase epsilon (Agpat5, Q8CGN6); Phosphatidate cytidylyltransferase 2 (Cds2, Q99L43); Phosphatidate cytidylyltransferase 2 (Cds2, Q6NSU1); CDP-diacylglycerol--glycerol-3-phosphate 3-phosphatidyltransferase, mitochondrial (Pgs1, Q8BHF7); CDP-diacylglycerol--glycerol-3-phosphate 3-phosphatidyltransferase, mitochondrial (Pgs1, Q8R4R7); Phosphatidylglycerophosphatase and protein-tyrosine phosphatase 1 (Ptpmt1, Q66GT5); Phosphatidylglycerophosphatase and protein-tyrosine phosphatase 1 (Ptpmt1, Q9D622); Glycerol-3-phosphate acyltransferase; Cardiolipin synthase

Genes in the diagram:
Gpam, Crls1

Metabolites:
CDP-DG(14:0/18:2(9Z,12Z)); CDP-DG(22:6(4Z,7Z,10Z,13Z,16Z,19Z)/16:1(9Z)); Coenzyme A; Cytidine monophosphate; Cytidine triphosphate; Dihydroxyacetone phosphate; Glycerol 3-phosphate; Hydrogen Ion; Linoleoyl-CoA; LysoPA(14:0/0:0); NAD; NADH; PA(14:0/18:2(9Z,12Z)); PG(16:0/16:0); PGP(14:0/18:2(9Z,12Z)); Phosphate; Pyrophosphate; Tetradecanoyl-CoA ; Water